Citric acid cycle in Clostridium difficile NAP07
Subsystem of AGORA 1.03 Clostridium difficile NAP07, a genome-scale metabolic model of Clostridium difficile NAP07. It holds 14 reactions and 12 genes.

- CO2 + Reduced ferredoxin + Succinyl-CoA <=> 2-Oxoglutarate + CoA + Oxidized ferredoxin + H+ in the cytosol. 2-oxoglutarate synthase (rev), encoded by (525258.3.peg.159 and 525258.3.peg.160 and 525258.3.peg.161) or (525258.3.peg.1614 and 525258.3.peg.1616) or (525258.3.peg.1865 and 525258.3.peg.1867).
- Isocitrate + NAD+ <=> 2-Oxoglutarate + CO2 + NADH in the cytosol. isocitrate dehydrogenase NAD (EC 1.1.1.286, 1.1.1.41), encoded by 525258.3.peg.2000.
- FAD + Succinate <=> FADH2 + Fumarate in the cytosol. succinate dehydrogenase (EC 1.3.5.1), no gene assigned.
- Fumarate + H2O <=> (S)-malate(2-) in the cytosol. Fumarase (EC 4.2.1.2), encoded by 525258.3.peg.1911.
- (S)-malate(2-) + NAD+ <=> H+ + NADH + Oxaloacetate in the cytosol. Malate Dehydrogenase (EC 1.1.1.299, 1.1.1.37), no gene assigned.
- Acetyl-CoA + H2O + Oxaloacetate => Citrate + CoA + H+ in the cytosol. citrate synthase (EC 2.3.3.1, 2.3.3.16, 2.3.3.3), no gene assigned.
- Citrate <=> Isocitrate in the cytosol. Aconitase (EC 4.2.1.3), encoded by 525258.3.peg.2001.
- cis-Aconitate + H2O <=> Isocitrate in the cytosol. aconitase (half-reaction B, Isocitrate hydro-lyase) (EC 4.2.1.3), encoded by 525258.3.peg.2001.
- Isocitrate + NADP+ => 2-Oxoglutarate + CO2 + NADPH in the cytosol. Isocitrate Dehydrogenase (NADP), no gene assigned.
- Citrate <=> cis-Aconitate + H2O in the cytosol. aconitase (half-reaction A, Citrate hydro-lyase) (EC 4.2.1.3), encoded by 525258.3.peg.2001.
- (S)-malate(2-) + NAD+ => CO2 + NADH + pyruvate in the cytosol. malic enzyme (NAD) (EC 1.1.1.38, 1.1.1.39), encoded by 525258.3.peg.1909.
- ATP + Bicarbonate + pyruvate => ADP + H+ + Oxaloacetate + phosphate in the cytosol. pyruvate carboxylase (EC 6.4.1.1), encoded by 525258.3.peg.3424.
- FADH2 + Ubiquinone-8 <=> FAD + Ubiquinol-8 in the cytosol. succinate dehyrdogenase, no gene assigned.
- Ubiquinone-8 + Succinate => Fumarate + Ubiquinol-8 in the cytosol. succinate dehydrogenase (irreversible), no gene assigned.